One subsystem of AGORA2 Escherichia coli P0301867 13, a genome-scale metabolic model of Escherichia coli P0301867 13, version 2.01: 4 reactions and 4 genes.

1. Adenine Phosphoribosyltransferase, EC 2.4.2.7, 2.4.2.8
   Adenine + 5-Phospho-alpha-D-ribose 1-diphosphate => AMP + Diphosphate  (cytosol)
   Genes: ECP030186713_RS03055

2. Guanine Phosphoribosyltransferase, EC 2.4.2.22, 2.4.2.7, 2.4.2.8
   Guanine + 5-Phospho-alpha-D-ribose 1-diphosphate => GMP + Diphosphate  (cytosol)
   Genes: ECP030186713_RS00980 or ECP030186713_RS01920

3. Hypoxanthine Phosphoribosyltransferase (Hypoxanthine), EC 2.4.2.8
   Hypoxanthine + 5-Phospho-alpha-D-ribose 1-diphosphate => IMP + Diphosphate  (cytosol)
   Genes: ECP030186713_RS00980

4. uracil phosphoribosyltransferase, EC 2.4.2.9
   5-Phospho-alpha-D-ribose 1-diphosphate + uracil => Diphosphate + UMP  (cytosol)
   Genes: ECP030186713_RS14075 and unknown gene

Subsystem: Nucleotide salvage pathway